Transport, periplasmatic in Escherichia coli KTE209 (part 1 of 6)
Subsystem of AGORA2 Escherichia coli KTE209, a genome-scale metabolic model of Escherichia coli KTE209, version 2.01. It holds 1137 reactions.

- 1,5-Diaminopentane [extracellular space] ⇌ 1,5-Diaminopentane [periplasm]. 1,5-Diaminopentane diffusion extracellular to periplasm, no gene assigned.
- 1,5-Diaminopentane [cytosol] + proton [periplasm] + L-lysine [periplasm] ⇌ 1,5-Diaminopentane [periplasm] + proton [cytosol] + L-lysine [cytosol]. Lysine/Cadaverine antiporter, periplasmatic, no gene assigned.
- proton [periplasm] + L-lysine [periplasm] ⇌ proton [cytosol] + L-lysine [cytosol]. L-lysine reversible transport via proton symport, periplasmatic, no gene assigned.
- proton [periplasm] + L-lysine [cytosol] → proton [cytosol] + L-lysine [periplasm]. L-lysine transport out via proton antiport (cytoplasm to extracellular), periplasmatic, no gene assigned.
- L-lysine [extracellular space] ⇌ L-lysine [periplasm]. L-lysine diffusion extracellular to periplasm, no gene assigned.
- 1,5-Diaminopentane [cytosol] → 1,5-Diaminopentane [periplasm]. 1,5-Diaminopentane (cadaverine) export, periplasmatic, no gene assigned.
- 1-hydroxy S-ibuprofen-glucuronide [extracellular space] ⇌ 1-hydroxy S-ibuprofen-glucuronide [periplasm]. 1-hydroxy S-ibuprofen-glucuronide diffusion extracellular to periplasm, no gene assigned.
- 1-hydroxy S-ibuprofen-glucuronide [periplasm] + proton [periplasm] → 1-hydroxy S-ibuprofen-glucuronide [cytosol] + proton [cytosol]. Glucuronate transport in via proton symport (in),1-hydroxy S-ibuprofen-glucuronide, periplasmatic, no gene assigned.
- 1-hydroxy S-ibuprofen [cytosol] → 1-hydroxy S-ibuprofen [periplasm]. beta-glucuronidase reaction product export,1-hydroxy S-ibuprofen, periplasmatic, no gene assigned.
- 1-hydroxy S-ibuprofen [extracellular space] ⇌ 1-hydroxy S-ibuprofen [periplasm]. 1-hydroxy S-ibuprofen diffusion extracellular to periplasm, no gene assigned.
- 1-OH-midazolam-glucuronide [extracellular space] ⇌ 1-OH-midazolam-glucuronide [periplasm]. 1-OH-midazolam-glucuronide diffusion extracellular to periplasm, no gene assigned.
- 1-OH-midazolam-glucuronide [periplasm] + proton [periplasm] → 1-OH-midazolam-glucuronide [cytosol] + proton [cytosol]. Glucuronate transport in via proton symport 1-OH-midazolam-glucuronide, periplasmatic, no gene assigned.
- 1-OH-midazolam [cytosol] → 1-OH-midazolam [periplasm]. beta-glucuronidase reaction product export 1-OH-midazolam, periplasmatic, no gene assigned.
- 1-OH-midazolam [extracellular space] ⇌ 1-OH-midazolam [periplasm]. 1-OH-midazolam diffusion extracellular to periplasm, no gene assigned.
- 2-Dehydro-3-deoxy-D-gluconate [extracellular space] ⇌ 2-Dehydro-3-deoxy-D-gluconate [periplasm]. 2-Dehydro-3-deoxy-D-gluconate diffusion extracellular to periplasm, no gene assigned.
- 2-Dehydro-3-deoxy-D-gluconate [periplasm] + proton [periplasm] ⇌ 2-Dehydro-3-deoxy-D-gluconate [cytosol] + proton [cytosol]. 2-dehydro-3-deoxy-D-gluconate transport via proton symport, reversible, periplasmatic, no gene assigned.
- 2-Demethylmenaquinone 8 [extracellular space] ⇌ 2-Demethylmenaquinone 8 [periplasm]. 2-Demethylmenaquinone 8 diffusion extracellular to periplasm, no gene assigned.
- 2-Demethylmenaquinone 8 [periplasm] + ATP [cytosol] + Water [cytosol] → 2-Demethylmenaquinone 8 [cytosol] + ADP [cytosol] + proton [cytosol] + hydrogenphosphate [cytosol]. 2-Demethylmenaquinone 8 uptake via ABC transporter, periplasmatic, no gene assigned.
- 2-hydroxy-atorvastatin-acyl-glucuronide [extracellular space] ⇌ 2-hydroxy-atorvastatin-acyl-glucuronide [periplasm]. 2-hydroxy-atorvastatin-acyl-glucuronide diffusion extracellular to periplasm, no gene assigned.
- 2-hydroxy-atorvastatin-acyl-glucuronide [periplasm] + proton [periplasm] → 2-hydroxy-atorvastatin-acyl-glucuronide [cytosol] + proton [cytosol]. Glucuronate transport in via proton symport 2-hydroxy-atorvastatin-acyl-glucuronide, periplasmatic, no gene assigned.
- 2-hydroxy-atorvastatin-acid / ortho-hydroxy-atorvastatin acid [cytosol] → 2-hydroxy-atorvastatin-acid / ortho-hydroxy-atorvastatin acid [periplasm]. beta-glucuronidase reaction product export 2-hydroxy-atorvastatin-acid / ortho-hydroxy-atorvastatin acid, periplasmatic, no gene assigned.
- 2-hydroxy-atorvastatin-acid / ortho-hydroxy-atorvastatin acid [extracellular space] ⇌ 2-hydroxy-atorvastatin-acid / ortho-hydroxy-atorvastatin acid [periplasm]. 2-hydroxy-atorvastatin-acid / ortho-hydroxy-atorvastatin acid diffusion extracellular to periplasm, no gene assigned.
- 2-hydroxy-atorvastatin-lactone-glucuronide [extracellular space] ⇌ 2-hydroxy-atorvastatin-lactone-glucuronide [periplasm]. 2-hydroxy-atorvastatin-lactone-glucuronide diffusion extracellular to periplasm, no gene assigned.
- 2-hydroxy-atorvastatin-lactone-glucuronide [periplasm] + proton [periplasm] → 2-hydroxy-atorvastatin-lactone-glucuronide [cytosol] + proton [cytosol]. Glucuronate transport in via proton symport 2-hydroxy-atorvastatin-lactone-glucuronide, periplasmatic, no gene assigned.
- 2-hydroxy-atorvastatin-lactone / ortho-hydroxy-atorvastatin lactone [cytosol] → 2-hydroxy-atorvastatin-lactone / ortho-hydroxy-atorvastatin lactone [periplasm]. beta-glucuronidase reaction product export 2-hydroxy-atorvastatin-lactone / ortho-hydroxy-atorvastatin lactone, periplasmatic, no gene assigned.
- 2-hydroxy-atorvastatin-lactone / ortho-hydroxy-atorvastatin lactone [extracellular space] ⇌ 2-hydroxy-atorvastatin-lactone / ortho-hydroxy-atorvastatin lactone [periplasm]. 2-hydroxy-atorvastatin-lactone / ortho-hydroxy-atorvastatin lactone diffusion extracellular to periplasm, no gene assigned.
- 2-hydroxy S-ibuprofen-glucuronide [extracellular space] ⇌ 2-hydroxy S-ibuprofen-glucuronide [periplasm]. 2-hydroxy S-ibuprofen-glucuronide diffusion extracellular to periplasm, no gene assigned.
- 2-hydroxy S-ibuprofen-glucuronide [periplasm] + proton [periplasm] → 2-hydroxy S-ibuprofen-glucuronide [cytosol] + proton [cytosol]. Glucuronate transport in via proton symport (in),2-hydroxy S-ibuprofen-glucuronide, periplasmatic, no gene assigned.
- 2-hydroxy-S-ibuprofen [cytosol] → 2-hydroxy-S-ibuprofen [periplasm]. beta-glucuronidase reaction product export,2-hydroxy-S-ibuprofen, periplasmatic, no gene assigned.
- 2-hydroxy-S-ibuprofen [extracellular space] ⇌ 2-hydroxy-S-ibuprofen [periplasm]. 2-hydroxy-S-ibuprofen diffusion extracellular to periplasm, no gene assigned.
- 2-Hydroxyphenylacetate [extracellular space] ⇌ 2-Hydroxyphenylacetate [periplasm]. 2-Hydroxyphenylacetate diffusion extracellular to periplasm, no gene assigned.
- 2-Hydroxyphenylacetate [periplasm] + proton [periplasm] ⇌ 2-Hydroxyphenylacetate [cytosol] + proton [cytosol]. 2-Hydroxyphenylacetate transport in via proton symport reversible, periplasmatic, no gene assigned.
- 2-Oxobutanoate [extracellular space] ⇌ 2-Oxobutanoate [periplasm]. 2-Oxobutanoate diffusion extracellular to periplasm, no gene assigned.
- 2-Oxobutanoate [periplasm] + proton [periplasm] ⇌ 2-Oxobutanoate [cytosol] + proton [cytosol]. 2-Oxobutanoate transport via proton symport, reversible, periplasmatic, no gene assigned.
- 2-Hydroxy Carbamazepine Glucuronide [extracellular space] ⇌ 2-Hydroxy Carbamazepine Glucuronide [periplasm]. 2-Hydroxy Carbamazepine Glucuronide diffusion extracellular to periplasm, no gene assigned.
- 2-Hydroxy Carbamazepine Glucuronide [periplasm] + proton [periplasm] → 2-Hydroxy Carbamazepine Glucuronide [cytosol] + proton [cytosol]. Glucuronate transport in via proton symport 2-Hydroxy Carbamazepine Glucuronide, periplasmatic, no gene assigned.
- 2-Hydroxycarbamazepine [cytosol] → 2-Hydroxycarbamazepine [periplasm]. beta-glucuronidase reaction product export 2-Hydroxycarbamazepine, periplasmatic, no gene assigned.
- 2-Hydroxycarbamazepine [extracellular space] ⇌ 2-Hydroxycarbamazepine [periplasm]. 2-Hydroxycarbamazepine diffusion extracellular to periplasm, no gene assigned.
- 2-Hydroxymetronidazole Glucuronide [extracellular space] ⇌ 2-Hydroxymetronidazole Glucuronide [periplasm]. 2-Hydroxymetronidazole Glucuronide diffusion extracellular to periplasm, no gene assigned.
- 2-Hydroxymetronidazole Glucuronide [periplasm] + proton [periplasm] → 2-Hydroxymetronidazole Glucuronide [cytosol] + proton [cytosol]. Glucuronate transport in via proton symport 2-Hydroxymetronidazole Glucuronide, periplasmatic, no gene assigned.
- 2-Hydroxymetronidazole [cytosol] → 2-Hydroxymetronidazole [periplasm]. beta-glucuronidase reaction product export 2-Hydroxymetronidazole, periplasmatic, no gene assigned.
- 2-Hydroxymetronidazole [extracellular space] ⇌ 2-Hydroxymetronidazole [periplasm]. 2-Hydroxymetronidazole diffusion extracellular to periplasm, no gene assigned.
- 3-hydroxy S-ibuprofen-glucuronide [extracellular space] ⇌ 3-hydroxy S-ibuprofen-glucuronide [periplasm]. 3-hydroxy S-ibuprofen-glucuronide diffusion extracellular to periplasm, no gene assigned.
- 3-hydroxy S-ibuprofen-glucuronide [periplasm] + proton [periplasm] → 3-hydroxy S-ibuprofen-glucuronide [cytosol] + proton [cytosol]. Glucuronate transport in via proton symport (in),3-hydroxy S-ibuprofen-glucuronide, periplasmatic, no gene assigned.
- 3-hydroxy S-ibuprofen [cytosol] → 3-hydroxy S-ibuprofen [periplasm]. beta-glucuronidase reaction product export,3-hydroxy S-ibuprofen, periplasmatic, no gene assigned.
- 3-hydroxy S-ibuprofen [extracellular space] ⇌ 3-hydroxy S-ibuprofen [periplasm]. 3-hydroxy S-ibuprofen diffusion extracellular to periplasm, no gene assigned.
- 3-methoxy-acetaminophen [cytosol] → 3-methoxy-acetaminophen [periplasm]. beta-glucuronidase reaction product export 3-methoxy-acetaminophen, periplasmatic, no gene assigned.
- 3-methoxy-acetaminophen [extracellular space] ⇌ 3-methoxy-acetaminophen [periplasm]. 3-methoxy-acetaminophen diffusion extracellular to periplasm, no gene assigned.
- 3-Hydroxy Carbamazepine Glucuronide [extracellular space] ⇌ 3-Hydroxy Carbamazepine Glucuronide [periplasm]. 3-Hydroxy Carbamazepine Glucuronide diffusion extracellular to periplasm, no gene assigned.
- 3-Hydroxy Carbamazepine Glucuronide [periplasm] + proton [periplasm] → 3-Hydroxy Carbamazepine Glucuronide [cytosol] + proton [cytosol]. Glucuronate transport in via proton symport 3-Hydroxy Carbamazepine Glucuronide, periplasmatic, no gene assigned.
- 3-Hydroxycarbamazepine [cytosol] → 3-Hydroxycarbamazepine [periplasm]. beta-glucuronidase reaction product export 3-Hydroxycarbamazepine, periplasmatic, no gene assigned.
- 3-Hydroxycarbamazepine [extracellular space] ⇌ 3-Hydroxycarbamazepine [periplasm]. 3-Hydroxycarbamazepine diffusion extracellular to periplasm, no gene assigned.
- 3-Hydroxydesloratadine Glucuronide [extracellular space] ⇌ 3-Hydroxydesloratadine Glucuronide [periplasm]. 3-Hydroxydesloratadine Glucuronide diffusion extracellular to periplasm, no gene assigned.
- 3-Hydroxydesloratadine Glucuronide [periplasm] + proton [periplasm] → 3-Hydroxydesloratadine Glucuronide [cytosol] + proton [cytosol]. Glucuronate transport in via proton symport 3-Hydroxydesloratadine Glucuronide, periplasmatic, no gene assigned.
- 3-Hydroxydesloratadine [cytosol] → 3-Hydroxydesloratadine [periplasm]. beta-glucuronidase reaction product export 3-Hydroxydesloratadine, periplasmatic, no gene assigned.
- 3-Hydroxydesloratadine [extracellular space] ⇌ 3-Hydroxydesloratadine [periplasm]. 3-Hydroxydesloratadine diffusion extracellular to periplasm, no gene assigned.
- 3-Hydroxy N-Desethylamiodarone Glucuronide (3-Hydroxy_MDEA_Glc) (M15) [extracellular space] ⇌ 3-Hydroxy N-Desethylamiodarone Glucuronide (3-Hydroxy_MDEA_Glc) (M15) [periplasm]. 3-Hydroxy N-Desethylamiodarone Glucuronide (3-Hydroxy_MDEA_Glc) (M15) diffusion extracellular to periplasm, no gene assigned.
- 3-Hydroxy N-Desethylamiodarone Glucuronide (3-Hydroxy_MDEA_Glc) (M15) [periplasm] + proton [periplasm] → 3-Hydroxy N-Desethylamiodarone Glucuronide (3-Hydroxy_MDEA_Glc) (M15) [cytosol] + proton [cytosol]. Glucuronate transport in via proton symport 3-Hydroxy N-Desethylamiodarone Glucuronide (3-Hydroxy_MDEA_Glc) (M15), periplasmatic, no gene assigned.
- 3-Hydroxy N-Desethylamiodarone (3-Hydroxy_MDEA) (M8) [cytosol] → 3-Hydroxy N-Desethylamiodarone (3-Hydroxy_MDEA) (M8) [periplasm]. beta-glucuronidase reaction product export 3-Hydroxy N-Desethylamiodarone (3-Hydroxy_MDEA) (M8), periplasmatic, no gene assigned.
- 3-Hydroxy N-Desethylamiodarone (3-Hydroxy_MDEA) (M8) [extracellular space] ⇌ 3-Hydroxy N-Desethylamiodarone (3-Hydroxy_MDEA) (M8) [periplasm]. 3-Hydroxy N-Desethylamiodarone (3-Hydroxy_MDEA) (M8) diffusion extracellular to periplasm, no gene assigned.
- 3-Hydroxymorphinan O-Glucuronide [extracellular space] ⇌ 3-Hydroxymorphinan O-Glucuronide [periplasm]. 3-Hydroxymorphinan O-Glucuronide diffusion extracellular to periplasm, no gene assigned.
- 3-Hydroxymorphinan O-Glucuronide [periplasm] + proton [periplasm] → 3-Hydroxymorphinan O-Glucuronide [cytosol] + proton [cytosol]. Glucuronate transport in via proton symport 3-Hydroxymorphinan O-Glucuronide, periplasmatic, no gene assigned.
- 3-Hydroxymorphinan [cytosol] → 3-Hydroxymorphinan [periplasm]. beta-glucuronidase reaction product export 3-Hydroxymorphinan, periplasmatic, no gene assigned.
- 3-Hydroxymorphinan [extracellular space] ⇌ 3-Hydroxymorphinan [periplasm]. 3-Hydroxymorphinan diffusion extracellular to periplasm, no gene assigned.
- 4-Aminobutanoate [extracellular space] ⇌ 4-Aminobutanoate [periplasm]. 4-Aminobutanoate diffusion extracellular to periplasm, no gene assigned.
- 4-Aminobutanoate [periplasm] + proton [periplasm] → 4-Aminobutanoate [cytosol] + proton [cytosol]. 4-aminobutyrate reversible transport in via proton symport, irreversible, periplasmatic, no gene assigned.
- 4-Aminobutanoate [cytosol] + L-glutamate [periplasm] ⇌ 4-Aminobutanoate [periplasm] + L-glutamate [cytosol]. 4-aminobutyrate/glutamate antiport, periplasmatic, no gene assigned.
- 4-Aminobenzoate [extracellular space] ⇌ 4-Aminobenzoate [periplasm]. 4-Aminobenzoate diffusion extracellular to periplasm, no gene assigned.
- 4-Aminobenzoate [periplasm] + proton [periplasm] → 4-Aminobenzoate [cytosol] + proton [cytosol]. 4-aminobenzoic acid transport via proton symport, periplasmatic, no gene assigned.
- 4-Dehydroxytempol 1-O-Glucuronide [extracellular space] ⇌ 4-Dehydroxytempol 1-O-Glucuronide [periplasm]. 4-Dehydroxytempol 1-O-Glucuronide diffusion extracellular to periplasm, no gene assigned.
- 4-Dehydroxytempol 1-O-Glucuronide [periplasm] + proton [periplasm] → 4-Dehydroxytempol 1-O-Glucuronide [cytosol] + proton [cytosol]. Glucuronate transport in via proton symport 4-Dehydroxytempol 1-O-Glucuronide, periplasmatic, no gene assigned.
- 4-Dehydroxytempol [cytosol] → 4-Dehydroxytempol [periplasm]. beta-glucuronidase reaction product export 4-Dehydroxytempol, periplasmatic, no gene assigned.
- 4-Dehydroxytempol [extracellular space] ⇌ 4-Dehydroxytempol [periplasm]. 4-Dehydroxytempol diffusion extracellular to periplasm, no gene assigned.
- 4-OH-midazolam-glucuronide [extracellular space] ⇌ 4-OH-midazolam-glucuronide [periplasm]. 4-OH-midazolam-glucuronide diffusion extracellular to periplasm, no gene assigned.
- 4-OH-midazolam-glucuronide [periplasm] + proton [periplasm] → 4-OH-midazolam-glucuronide [cytosol] + proton [cytosol]. Glucuronate transport in via proton symport 4-OH-midazolam-glucuronide, periplasmatic, no gene assigned.
- 4-OH-midazolam [cytosol] → 4-OH-midazolam [periplasm]. beta-glucuronidase reaction product export 4-OH-midazolam, periplasmatic, no gene assigned.
- 4-OH-midazolam [extracellular space] ⇌ 4-OH-midazolam [periplasm]. 4-OH-midazolam diffusion extracellular to periplasm, no gene assigned.
- 4-Hydroxydiclofenac Glucuronide [extracellular space] ⇌ 4-Hydroxydiclofenac Glucuronide [periplasm]. 4-Hydroxydiclofenac Glucuronide diffusion extracellular to periplasm, no gene assigned.
- 4-Hydroxydiclofenac Glucuronide [periplasm] + proton [periplasm] → 4-Hydroxydiclofenac Glucuronide [cytosol] + proton [cytosol]. Glucuronate transport in via proton symport 4-Hydroxydiclofenac Glucuronide, periplasmatic, no gene assigned.
- 4-Hydroxydiclofenac [cytosol] → 4-Hydroxydiclofenac [periplasm]. beta-glucuronidase reaction product export 4-Hydroxydiclofenac, periplasmatic, no gene assigned.
- 4-Hydroxydiclofenac [extracellular space] ⇌ 4-Hydroxydiclofenac [periplasm]. 4-Hydroxydiclofenac diffusion extracellular to periplasm, no gene assigned.
- 4-Hydroxybenzyl Ketoprofen Glucuronide [extracellular space] ⇌ 4-Hydroxybenzyl Ketoprofen Glucuronide [periplasm]. 4-Hydroxybenzyl Ketoprofen Glucuronide diffusion extracellular to periplasm, no gene assigned.
- 4-Hydroxybenzyl Ketoprofen Glucuronide [periplasm] + proton [periplasm] → 4-Hydroxybenzyl Ketoprofen Glucuronide [cytosol] + proton [cytosol]. Glucuronate transport in via proton symport 4-Hydroxybenzyl Ketoprofen Glucuronide, periplasmatic, no gene assigned.
- 4-Hydroxybenzyl Ketoprofen [cytosol] → 4-Hydroxybenzyl Ketoprofen [periplasm]. beta-glucuronidase reaction product export 4-Hydroxybenzyl Ketoprofen, periplasmatic, no gene assigned.
- 4-Hydroxybenzyl Ketoprofen [extracellular space] ⇌ 4-Hydroxybenzyl Ketoprofen [periplasm]. 4-Hydroxybenzyl Ketoprofen diffusion extracellular to periplasm, no gene assigned.
- 4-Hydroxy Levamisole Glucuronide [extracellular space] ⇌ 4-Hydroxy Levamisole Glucuronide [periplasm]. 4-Hydroxy Levamisole Glucuronide diffusion extracellular to periplasm, no gene assigned.
- 4-Hydroxy Levamisole Glucuronide [periplasm] + proton [periplasm] → 4-Hydroxy Levamisole Glucuronide [cytosol] + proton [cytosol]. Glucuronate transport in via proton symport 4-Hydroxy Levamisole Glucuronide, periplasmatic, no gene assigned.
- 4-Hydroxy Levamisole (M1) [cytosol] → 4-Hydroxy Levamisole (M1) [periplasm]. beta-glucuronidase reaction product export 4-Hydroxy Levamisole (M1), periplasmatic, no gene assigned.
- 4-Hydroxy Levamisole (M1) [extracellular space] ⇌ 4-Hydroxy Levamisole (M1) [periplasm]. 4-Hydroxy Levamisole (M1) diffusion extracellular to periplasm, no gene assigned.
- 4-Hydroxymethamphetamine Glucuronide [extracellular space] ⇌ 4-Hydroxymethamphetamine Glucuronide [periplasm]. 4-Hydroxymethamphetamine Glucuronide diffusion extracellular to periplasm, no gene assigned.
- 4-Hydroxymethamphetamine Glucuronide [periplasm] + proton [periplasm] → 4-Hydroxymethamphetamine Glucuronide [cytosol] + proton [cytosol]. Glucuronate transport in via proton symport 4-Hydroxymethamphetamine Glucuronide, periplasmatic, no gene assigned.
- 4-Hydroxymethamphetamine [cytosol] → 4-Hydroxymethamphetamine [periplasm]. beta-glucuronidase reaction product export 4-Hydroxymethamphetamine, periplasmatic, no gene assigned.
- 4-Hydroxymethamphetamine [extracellular space] ⇌ 4-Hydroxymethamphetamine [periplasm]. 4-Hydroxymethamphetamine diffusion extracellular to periplasm, no gene assigned.
- 4-Hydroxypropranolol Glucuronide [extracellular space] ⇌ 4-Hydroxypropranolol Glucuronide [periplasm]. 4-Hydroxypropranolol Glucuronide diffusion extracellular to periplasm, no gene assigned.
- 4-Hydroxypropranolol Glucuronide [periplasm] + proton [periplasm] → 4-Hydroxypropranolol Glucuronide [cytosol] + proton [cytosol]. Glucuronate transport in via proton symport 4-Hydroxypropranolol Glucuronide, periplasmatic, no gene assigned.
- 4-Hydroxypropanolol [cytosol] → 4-Hydroxypropanolol [periplasm]. beta-glucuronidase reaction product export 4-Hydroxypropanolol, periplasmatic, no gene assigned.
- 4-Hydroxypropanolol [extracellular space] ⇌ 4-Hydroxypropanolol [periplasm]. 4-Hydroxypropanolol diffusion extracellular to periplasm, no gene assigned.
- 4-Hydroxy Triazolam Glucuronide [extracellular space] ⇌ 4-Hydroxy Triazolam Glucuronide [periplasm]. 4-Hydroxy Triazolam Glucuronide diffusion extracellular to periplasm, no gene assigned.
- 4-Hydroxy Triazolam Glucuronide [periplasm] + proton [periplasm] → 4-Hydroxy Triazolam Glucuronide [cytosol] + proton [cytosol]. Glucuronate transport in via proton symport 4-Hydroxy Triazolam Glucuronide, periplasmatic, no gene assigned.
- 4-Hydroxytriazolam [cytosol] → 4-Hydroxytriazolam [periplasm]. beta-glucuronidase reaction product export 4-Hydroxytriazolam, periplasmatic, no gene assigned.
- 4-Hydroxytriazolam [extracellular space] ⇌ 4-Hydroxytriazolam [periplasm]. 4-Hydroxytriazolam diffusion extracellular to periplasm, no gene assigned.
- 4-Hydroxyvoriconazole Glucuronide [extracellular space] ⇌ 4-Hydroxyvoriconazole Glucuronide [periplasm]. 4-Hydroxyvoriconazole Glucuronide diffusion extracellular to periplasm, no gene assigned.
- 4-Hydroxyvoriconazole Glucuronide [periplasm] + proton [periplasm] → 4-Hydroxyvoriconazole Glucuronide [cytosol] + proton [cytosol]. Glucuronate transport in via proton symport 4-Hydroxyvoriconazole Glucuronide, periplasmatic, no gene assigned.
- 4-Hydroxyvoriconazole [cytosol] → 4-Hydroxyvoriconazole [periplasm]. beta-glucuronidase reaction product export 4-Hydroxyvoriconazole, periplasmatic, no gene assigned.
- 4-Hydroxyvoriconazole [extracellular space] ⇌ 4-Hydroxyvoriconazole [periplasm]. 4-Hydroxyvoriconazole diffusion extracellular to periplasm, no gene assigned.
- 5-Aminosalicylic Acid (Mesalamine) [extracellular space] ⇌ 5-Aminosalicylic Acid (Mesalamine) [periplasm]. 5-aminosalicylic acid (Mesalamine) diffusion extracellular to periplasm, no gene assigned.
- 5-Aminosalicylic Acid (Mesalamine) [periplasm] ⇌ 5-Aminosalicylic Acid (Mesalamine) [cytosol]. 5-aminosalicylic acid permease, periplasmatic, no gene assigned.
- 5-Fluorouracil [extracellular space] ⇌ 5-Fluorouracil [periplasm]. 5-Fluorouracil diffusion extracellular to periplasm, no gene assigned.
- 5-Fluorouracil [periplasm] ⇌ 5-Fluorouracil [cytosol]. 5-Fluorouracil transport via Faciliated Diffusion, periplasmatic, no gene assigned.
- 5-Methyltetrahydrofolate [extracellular space] ⇌ 5-Methyltetrahydrofolate [periplasm]. 5-Methyltetrahydrofolate diffusion extracellular to periplasm, no gene assigned.
- 5-hydroxy-fluvastatin-glucuronide [extracellular space] ⇌ 5-hydroxy-fluvastatin-glucuronide [periplasm]. 5-hydroxy-fluvastatin-glucuronide diffusion extracellular to periplasm, no gene assigned.
- 5-hydroxy-fluvastatin-glucuronide [periplasm] + proton [periplasm] → 5-hydroxy-fluvastatin-glucuronide [cytosol] + proton [cytosol]. Glucuronate transport in via proton symport 5-hydroxy-fluvastatin-glucuronide, periplasmatic, no gene assigned.
- 5-hydroxy-fluvastatin [cytosol] → 5-hydroxy-fluvastatin [periplasm]. beta-glucuronidase reaction product export 5-hydroxy-fluvastatin, periplasmatic, no gene assigned.
- 5-hydroxy-fluvastatin [extracellular space] ⇌ 5-hydroxy-fluvastatin [periplasm]. 5-hydroxy-fluvastatin diffusion extracellular to periplasm, no gene assigned.
- 5-Hydroxy-Sulfapyridine-O-Glucuronide [extracellular space] ⇌ 5-Hydroxy-Sulfapyridine-O-Glucuronide [periplasm]. 5-Hydroxy-Sulfapyridine-O-Glucuronide diffusion extracellular to periplasm, no gene assigned.
- 5-Hydroxy-Sulfapyridine-O-Glucuronide [periplasm] + proton [periplasm] → 5-Hydroxy-Sulfapyridine-O-Glucuronide [cytosol] + proton [cytosol]. Glucuronate transport in via proton symport 5-Hydroxy-Sulfapyridine-O-Glucuronide, periplasmatic, no gene assigned.
- 5-Hydroxy-Sulfapyridine [cytosol] → 5-Hydroxy-Sulfapyridine [periplasm]. beta-glucuronidase reaction product export 5-Hydroxy-Sulfapyridine, periplasmatic, no gene assigned.
- 5-Hydroxy-Sulfapyridine [extracellular space] ⇌ 5-Hydroxy-Sulfapyridine [periplasm]. 5-Hydroxy-Sulfapyridine diffusion extracellular to periplasm, no gene assigned.
- 6-beta-OH-gliclazide-glucuronide [extracellular space] ⇌ 6-beta-OH-gliclazide-glucuronide [periplasm]. 6-beta-OH-gliclazide-glucuronide diffusion extracellular to periplasm, no gene assigned.
- 6-beta-OH-gliclazide-glucuronide [periplasm] + proton [periplasm] → 6-beta-OH-gliclazide-glucuronide [cytosol] + proton [cytosol]. Glucuronate transport in via proton symport 6-beta-OH-gliclazide-glucuronide, periplasmatic, no gene assigned.
- 6-beta-OH-gliclazide [cytosol] → 6-beta-OH-gliclazide [periplasm]. beta-glucuronidase reaction product export 6-beta-OH-gliclazide, periplasmatic, no gene assigned.
- 6-beta-OH-gliclazide [extracellular space] ⇌ 6-beta-OH-gliclazide [periplasm]. 6-beta-OH-gliclazide diffusion extracellular to periplasm, no gene assigned.
- 6-hydroxy-fluvastatin-glucuronide [extracellular space] ⇌ 6-hydroxy-fluvastatin-glucuronide [periplasm]. 6-hydroxy-fluvastatin-glucuronide diffusion extracellular to periplasm, no gene assigned.
- 6-hydroxy-fluvastatin-glucuronide [periplasm] + proton [periplasm] → 6-hydroxy-fluvastatin-glucuronide [cytosol] + proton [cytosol]. Glucuronate transport in via proton symport 6-hydroxy-fluvastatin-glucuronide, periplasmatic, no gene assigned.
- 6-hydroxy-fluvastatin [cytosol] → 6-hydroxy-fluvastatin [periplasm]. beta-glucuronidase reaction product export 6-hydroxy-fluvastatin, periplasmatic, no gene assigned.
- 6-hydroxy-fluvastatin [extracellular space] ⇌ 6-hydroxy-fluvastatin [periplasm]. 6-hydroxy-fluvastatin diffusion extracellular to periplasm, no gene assigned.
- 7-beta-OH-gliclazide-glucuronide [extracellular space] ⇌ 7-beta-OH-gliclazide-glucuronide [periplasm]. 7-beta-OH-gliclazide-glucuronide diffusion extracellular to periplasm, no gene assigned.
- 7-beta-OH-gliclazide-glucuronide [periplasm] + proton [periplasm] → 7-beta-OH-gliclazide-glucuronide [cytosol] + proton [cytosol]. Glucuronate transport in via proton symport (in),7-beta-OH-gliclazide-glucuronide, periplasmatic, no gene assigned.
- 7-beta-OH-gliclazide [cytosol] → 7-beta-OH-gliclazide [periplasm]. beta-glucuronidase reaction product export,7-beta-OH-gliclazide, periplasmatic, no gene assigned.
- 7-beta-OH-gliclazide [extracellular space] ⇌ 7-beta-OH-gliclazide [periplasm]. 7-beta-OH-gliclazide diffusion extracellular to periplasm, no gene assigned.
- 7-Dehydrochenodeoxycholate [extracellular space] ⇌ 7-Dehydrochenodeoxycholate [periplasm]. 7-Dehydrochenodeoxycholate diffusion extracellular to periplasm, no gene assigned.
- 3alpha,12alpha-Dihydroxy-7-oxo-5beta-cholanate [extracellular space] ⇌ 3alpha,12alpha-Dihydroxy-7-oxo-5beta-cholanate [periplasm]. 3alpha,12alpha-Dihydroxy-7-oxo-5beta-cholanate diffusion extracellular to periplasm, no gene assigned.
- 3alpha,12alpha-Dihydroxy-7-oxo-5beta-cholanate [periplasm] + proton [periplasm] ⇌ 3alpha,12alpha-Dihydroxy-7-oxo-5beta-cholanate [cytosol] + proton [cytosol]. Bile acid transport, 7-Dehydrocholate, periplasmatic, no gene assigned.
- 7-hydroxy-Efavirenz Glucuronide [extracellular space] ⇌ 7-hydroxy-Efavirenz Glucuronide [periplasm]. 7-hydroxy-Efavirenz Glucuronide diffusion extracellular to periplasm, no gene assigned.
- 7-hydroxy-Efavirenz Glucuronide [periplasm] + proton [periplasm] → 7-hydroxy-Efavirenz Glucuronide [cytosol] + proton [cytosol]. Glucuronate transport in via proton symport 7-hydroxy-Efavirenz Glucuronide, periplasmatic, no gene assigned.
- 7-hydroxy-Efavirenz [cytosol] → 7-hydroxy-Efavirenz [periplasm]. beta-glucuronidase reaction product export 7-hydroxy-Efavirenz, periplasmatic, no gene assigned.
- 7-hydroxy-Efavirenz [extracellular space] ⇌ 7-hydroxy-Efavirenz [periplasm]. 7-hydroxy-Efavirenz diffusion extracellular to periplasm, no gene assigned.
- 8,14-Dihydroxyefavirenz Glucuronide [extracellular space] ⇌ 8,14-Dihydroxyefavirenz Glucuronide [periplasm]. 8,14-Dihydroxyefavirenz Glucuronide diffusion extracellular to periplasm, no gene assigned.
- 8,14-Dihydroxyefavirenz Glucuronide [periplasm] + proton [periplasm] → 8,14-Dihydroxyefavirenz Glucuronide [cytosol] + proton [cytosol]. Glucuronate transport in via proton symport 8 14-Dihydroxyefavirenz Glucuronide, periplasmatic, no gene assigned.
- 8,14-Dihydroxyefavirenz [cytosol] → 8,14-Dihydroxyefavirenz [periplasm]. beta-glucuronidase reaction product export 8 14-Dihydroxyefavirenz, periplasmatic, no gene assigned.
- 8,14-Dihydroxyefavirenz [extracellular space] ⇌ 8,14-Dihydroxyefavirenz [periplasm]. 8,14-Dihydroxyefavirenz diffusion extracellular to periplasm, no gene assigned.
- 8-hydroxy-Efavirenz Glucuronide [extracellular space] ⇌ 8-hydroxy-Efavirenz Glucuronide [periplasm]. 8-hydroxy-Efavirenz Glucuronide diffusion extracellular to periplasm, no gene assigned.
- 8-hydroxy-Efavirenz Glucuronide [periplasm] + proton [periplasm] → 8-hydroxy-Efavirenz Glucuronide [cytosol] + proton [cytosol]. Glucuronate transport in via proton symport 8-hydroxy-Efavirenz Glucuronide, periplasmatic, no gene assigned.
- 8-hydroxy-Efavirenz [cytosol] → 8-hydroxy-Efavirenz [periplasm]. beta-glucuronidase reaction product export 8-hydroxy-Efavirenz, periplasmatic, no gene assigned.
- 8-hydroxy-Efavirenz [extracellular space] ⇌ 8-hydroxy-Efavirenz [periplasm]. 8-hydroxy-Efavirenz diffusion extracellular to periplasm, no gene assigned.
- N-Acetyl-5-Aminosalicylic Acid [cytosol] ⇌ N-Acetyl-5-Aminosalicylic Acid [periplasm]. N-Acetyl-5-Aminosalicylic Acid permease, periplasmatic, no gene assigned.
- N-Acetyl-5-Aminosalicylic Acid [extracellular space] ⇌ N-Acetyl-5-Aminosalicylic Acid [periplasm]. N-Acetyl-5-Aminosalicylic Acid diffusion extracellular to periplasm, no gene assigned.
- Acetoacetate [extracellular space] ⇌ Acetoacetate [periplasm]. acetoacetate diffusion extracellular to periplasm, no gene assigned.
- Acetoacetate [periplasm] + proton [periplasm] ⇌ Acetoacetate [cytosol] + proton [cytosol]. Acetoacetate Transport via Proton Symport, periplasmatic, no gene assigned.
- Acetaldehyde [extracellular space] ⇌ Acetaldehyde [periplasm]. acetaldehyde diffusion extracellular to periplasm, no gene assigned.
- Acetaldehyde [periplasm] ⇌ Acetaldehyde [cytosol]. Acetaldehyde Reversible Transport, periplasmatic, no gene assigned.
- N-acetyl-D-glucosamine [extracellular space] ⇌ N-acetyl-D-glucosamine [periplasm]. N-acetyl-D-glucosamine diffusion extracellular to periplasm, no gene assigned.
- N-acetyl-D-glucosamine [periplasm] + Phosphoenolpyruvate [cytosol] → N-acetyl-D-glucosamine 6-phosphate(2-) [cytosol] + Pyruvate [cytosol]. N-Acetyl-D-glucosamine transport via PEP:Pyr PTS, periplasmatic, no gene assigned.
- N-Acetylisoniazid [cytosol] ⇌ N-Acetylisoniazid [periplasm]. N-Acetylisoniazid permease, periplasmatic, no gene assigned.
- N-Acetylisoniazid [extracellular space] ⇌ N-Acetylisoniazid [periplasm]. N-Acetylisoniazid diffusion extracellular to periplasm, no gene assigned.
- Acetaminophen glucuronide [extracellular space] ⇌ Acetaminophen glucuronide [periplasm]. Acetaminophen glucuronide diffusion extracellular to periplasm, no gene assigned.
- Acetaminophen glucuronide [periplasm] + proton [periplasm] → Acetaminophen glucuronide [cytosol] + proton [cytosol]. Glucuronate transport in via proton symport Acetaminophen glucuronide, periplasmatic, no gene assigned.
- Acetaminophen Glucuronide [extracellular space] ⇌ Acetaminophen Glucuronide [periplasm]. Acetaminophen Glucuronide diffusion extracellular to periplasm, no gene assigned.
- Acetaminophen Glucuronide [periplasm] + proton [periplasm] → Acetaminophen Glucuronide [cytosol] + proton [cytosol]. Glucuronate transport in via proton symport Acetaminophen Glucuronide, periplasmatic, no gene assigned.
- acetaminophen/ paracetamol [cytosol] → acetaminophen/ paracetamol [periplasm]. beta-glucuronidase reaction product export Acetaminophen, periplasmatic, no gene assigned.
- acetaminophen/ paracetamol [extracellular space] ⇌ acetaminophen/ paracetamol [periplasm]. acetaminophen/ paracetamol diffusion extracellular to periplasm, no gene assigned.
- Acetyl 4-Aminobenzoylglycine Glucuronide [extracellular space] ⇌ Acetyl 4-Aminobenzoylglycine Glucuronide [periplasm]. Acetyl 4-Aminobenzoylglycine Glucuronide diffusion extracellular to periplasm, no gene assigned.
- Acetyl 4-Aminobenzoylglycine Glucuronide [periplasm] + proton [periplasm] → Acetyl 4-Aminobenzoylglycine Glucuronide [cytosol] + proton [cytosol]. Glucuronate transport in via proton symport Acetyl 4-Aminobenzoylglycine Glucuronide, periplasmatic, no gene assigned.
- Acetyl 4-Aminobenzoylglycine [cytosol] → Acetyl 4-Aminobenzoylglycine [periplasm]. beta-glucuronidase reaction product export Acetyl 4-Aminobenzoylglycine, periplasmatic, no gene assigned.
- Acetyl 4-Aminobenzoylglycine [extracellular space] ⇌ Acetyl 4-Aminobenzoylglycine [periplasm]. Acetyl 4-Aminobenzoylglycine diffusion extracellular to periplasm, no gene assigned.
- Acetate [extracellular space] ⇌ Acetate [periplasm]. acetate diffusion extracellular to periplasm, no gene assigned.
- Acetate [periplasm] ⇌ Acetate [cytosol]. acetate transporter, periplasmatic, no gene assigned.
- Adenosine [extracellular space] ⇌ Adenosine [periplasm]. Adenosine diffusion extracellular to periplasm, no gene assigned.
- Adenosine [periplasm] + proton [periplasm] ⇌ Adenosine [cytosol] + proton [cytosol]. Adenosine Transport Cnt3, periplasmatic, no gene assigned.
- Adenosylcobalamin [extracellular space] ⇌ Adenosylcobalamin [periplasm]. Adenosylcobalamin diffusion extracellular to periplasm, no gene assigned.
- Adenosylcobalamin [periplasm] + ATP [cytosol] + Water [cytosol] → Adenosylcobalamin [cytosol] + ADP [cytosol] + proton [cytosol] + hydrogenphosphate [cytosol]. Adenosylcobalamin transport via ABC system, periplasmatic, no gene assigned.
- Adenosylcobalamin [cytosol] → Adenosylcobalamin [periplasm]. Release of B12 by SIMPle Diffusion, periplasmatic, no gene assigned.
- 2-Oxoglutarate [extracellular space] ⇌ 2-Oxoglutarate [periplasm]. 2-Oxoglutarate diffusion extracellular to periplasm, no gene assigned.
- 2-Oxoglutarate [periplasm] + proton [periplasm] ⇌ 2-Oxoglutarate [cytosol] + proton [cytosol]. 2-oxoglutarate reversible transport via symport, periplasmatic, no gene assigned.
- L-alanyl-L-aspartate [extracellular space] ⇌ L-alanyl-L-aspartate [periplasm]. L-alanyl-L-aspartate diffusion extracellular to periplasm, no gene assigned.
- L-alanyl-L-aspartate [periplasm] + ATP [cytosol] + Water [cytosol] → ADP [cytosol] + L-alanyl-L-aspartate [cytosol] + proton [cytosol] + hydrogenphosphate [cytosol]. L-alanyl-L-aspartate transport via ABC system, periplasmatic, no gene assigned.